One subsystem of Solarfood_original (AzizBenA/iABA974_SoF1_GEM), a genome-scale metabolic model of an organism or community that the file does not name: 13 reactions and 11 genes.
The model file names no subsystems; reactions are grouped by the subsystem or pathway that their identifiers have in BiGG, VMH, KEGG or MetaCyc, so a group may be only a fragment of its pathway.

- Sedoheptulose 1,7-bisphosphate <-> Dihydroxyacetone phosphate + D-Erythrose 4-phosphate in the cytosol. Sedoheptulose 1,7-bisphosphate D-glyceraldehyde-3-phosphate-lyase (EC 4.1.2.13), encoded by AAFOLC_04140.
- Glyceraldehyde 3-phosphate + Sedoheptulose 7-phosphate <-> D-Erythrose 4-phosphate + D-Fructose 6-phosphate in the cytosol. Transaldolase (EC 2.2.1.2), encoded by AAFOLC_07840.
- D-Erythrose 4-phosphate + D-Xylulose 5-phosphate <-> D-Fructose 6-phosphate + Glyceraldehyde 3-phosphate in the cytosol. Transketolase (EC 2.2.1.1), encoded by AAFOLC_04145.
- Alpha-D-Ribose 5-phosphate + D-Xylulose 5-phosphate <-> Glyceraldehyde 3-phosphate + Sedoheptulose 7-phosphate in the cytosol. Transketolase (EC 2.2.1.1), encoded by AAFOLC_04145.
- D-Glucose 6-phosphate + NADP+ <-> 6-phospho-D-glucono-1,5-lactone + H+ + NADPH in the cytosol. Glucose 6-phosphate dehydrogenase (EC 1.1.1.363, 1.1.1.49), encoded by AAFOLC_09180.
- 6-phospho-D-glucono-1,5-lactone + H2O -> 6-Phospho-D-gluconate + H+ in the cytosol. 6-phosphogluconolactonase (EC 3.1.1.31), encoded by AAFOLC_09175.
- 6-Phospho-D-gluconate -> 2-Dehydro-3-deoxy-D-gluconate 6-phosphate + H2O in the cytosol. 6-phosphogluconate dehydratase (EC 4.2.1.12), encoded by AAFOLC_05155.
- 2-Dehydro-3-deoxy-D-gluconate 6-phosphate -> Glyceraldehyde 3-phosphate + Pyruvate in the cytosol. 2-dehydro-3-deoxy-phosphogluconate aldolase (EC 4.1.2.14, 4.1.2.55), encoded by AAFOLC_11015.
- D-Glucose 6-phosphate <-> Beta D glucose 6 phosphate in the cytosol. Glucose 6 phosphate isomerase (EC 5.1.3.15, 5.3.1.9), encoded by AAFOLC_09170.
- Beta D glucose 6 phosphate + NADP+ -> 6-phospho-D-glucono-1,5-lactone + H+ + NADPH in the cytosol. Beta-D-Glucose-6-phosphate NADP+ 1-oxoreductase (EC 1.1.1.363, 1.1.1.49), encoded by AAFOLC_09180.
- Alpha-D-Ribose 5-phosphate <-> D-Ribulose 5-phosphate in the cytosol. Ribose-5-phosphate isomerase (EC 5.3.1.6), encoded by AAFOLC_09810.
- D-Ribulose 5-phosphate <-> D-Xylulose 5-phosphate in the cytosol. Ribulose 5-phosphate 3-epimerase (EC 5.1.3.1), encoded by AAFOLC_04135.
- H2O + Sedoheptulose 1,7-bisphosphate -> Phosphate + Sedoheptulose 7-phosphate in the cytosol. Sedoheptulose-bisphosphatase (EC 3.1.3.11, 3.1.3.37), encoded by AAFOLC_16540.

Subsystem: Pentose phosphate pathway